ABC transporters - Agrococcus sp. SL85
KEGG pathway agrs02010
Organism: Agrococcus sp. SL85 (Prokaryotes > Bacteria > Actinomycetota > Agrococcus)
Projected from a reference pathway through KEGG orthologs, so not all of it need apply to this organism.
Only part of this genome's gene assignments is listed here.
Class: Environmental Information Processing > Membrane transport

The ATP-binding cassette (ABC) transporters form one of the largest known protein families, and are widespread in bacteria, archaea, and eukaryotes. They couple ATP hydrolysis to active transport of a wide variety of substrates such as ions, sugars, lipids, sterols, peptides, proteins, and drugs. The structure of a prokaryotic ABC transporter usually consists of three components; typically two integral membrane proteins each having six transmembrane segments, two peripheral proteins that bind and hydrolyze ATP, and a periplasmic (or lipoprotein) substrate-binding protein. Many of the genes for the three components form operons as in fact observed in many bacterial and archaeal genomes. On the other hand, in a typical eukaryotic ABC transporter, the membrane spanning protein and the ATP-binding protein are fused, forming a multi-domain protein with the membrane-spanning domain (MSD) and the nucleotide-binding domain (NBD).

## Interactions and regulation (reference wiring, genes placed by orthology)
* Orthophosphate is linked to pstC (relation type not given).
* Maltose/Maltodextrin is linked to ugpC (relation type not given).
* Galactose oligosaccharide/Cyclomaltodextrin/Maltodextrin is linked to ugpC (relation type not given).
* Melibiose/Raffinose/Isomaltotriose is linked to ugpC (relation type not given).
* Mannitol/D-Sorbitol is linked to ugpC (relation type not given).
* Sucrose/Maltose/alpha,alpha-Trehalose is linked to ugpC (relation type not given).
* Cellobiose is linked to ugpC (relation type not given).
* alpha-1,5-L-Arabinobiose/alpha-1,5-L-Arabinotriose/alpha-1,5-L-Arabinotetraose is linked to ugpC (relation type not given).
* Chitobiose is linked to ugpC (relation type not given).
* D-Glucose/D-Mannose is linked to ugpC (relation type not given).

## Genes
* pstC (OVA14_01920): phosphate transport system permease protein [K02037]
* ftsE (OVA14_09355): cell division transport system ATP-binding protein [K09812]
* ugpC (OVA14_01800): multiple sugar transport system ATP-binding protein [K10112; EC 7.5.2.-]
* ugpC (OVA14_12300): multiple sugar transport system ATP-binding protein [K10112; EC 7.5.2.-]
* gguB (OVA14_06800): putative multiple sugar transport system permease protein [K10547]
* gguA (OVA14_06795): putative multiple sugar transport system ATP-binding protein [K10548; EC 7.5.2.-]
* cydC (OVA14_10195): ATP-binding cassette, subfamily C, bacterial CydC [K16012]
